# Cardiolipin Biosynthesis CL(a-13:0/a-21:0/a-21:0/i-22:0) (SMP0044699, PW045603)

Organism: Homo sapiens
Category: Disease

## Summary
Cardiolipin (CL) is an important component of the inner mitochondrial membrane where it constitutes about 20% of the total lipid composition. It is essential for the optimal function of numerous enzymes that are involved in mitochondrial energy metabolism. (Wikipedia) Cardiolipin biosynthesis occurs mainly in the mitochondria, but there also exists an alternative synthesis route for CDP-diacylglycerol that takes place in the endoplasmic reticulum. This second route may supplement this pathway. All membrane-localized enzymes are coloured dark green in the image. First, dihydroxyacetone phosphate (or glycerone phosphate) from glycolysis is used by the cytosolic enzyme glycerol-3-phosphate dehydrogenase [NAD(+)] to synthesize sn-glycerol 3-phosphate. Second, the mitochondrial outer membrane enzyme glycerol-3-phosphate acyltransferase esterifies an acyl-group to the sn-1 position of sn-glycerol 3-phosphate to form 1-acyl-sn-glycerol 3-phosphate (lysophosphatidic acid or LPA). Third, the enzyme 1-acyl-sn-glycerol-3-phosphate acyltransferase converts LPA into phosphatidic acid (PA or 1,2-diacyl-sn-glycerol 3-phosphate) by esterifying an acyl-group to the sn-2 position of the glycerol backbone. PA is then transferred to the inner mitochondrial membrane to continue cardiolipin synthesis. Fourth, magnesium-dependent phosphatidate cytidylyltransferase catalyzes the conversion of PA into CDP-diacylglycerol. Fifth, CDP-diacylglycerol--glycerol-3-phosphate 3-phosphatidyltransferase synthesizes phosphatidylglycerophosphate (PGP). Sixth, phosphatidylglycerophosphatase and protein-tyrosine phosphatase dephosphorylates PGP to form phosphatidylglycerol (PG). Last, cardiolipin synthase catalyzes the synthesis of cardiolipin by transferring a phosphatidyl group from a second CDP-diacylglycerol to PG. It requires a divalent metal cation cofactor. Newly synthesized cardiolipins undergo remodeling, a process carried out by the enzyme tafazzin. A mutated tafazzin gene disrupts this post-synthetic remodeling and causes Barth syndrome (BTHS), an X-linked human disease (PMID: 16973164). BTHS patients seem to lack acyl specificity and consequently, many potential cardiolipin species can exist (PMID: 16226238).

## Reactions
1. NADH + Dihydroxyacetone phosphate + Hydrogen Ion => NAD + Glycerol 3-phosphate; catalyst: Glycerol-3-phosphate dehydrogenase [NAD(+)], cytoplasmic (GPD1)
2. Anteisotridecanoyl-CoA + Glycerol 3-phosphate => Coenzyme A + LPA(a-13:0/0:0); catalyst: Glycerol-3-phosphate acyltransferase 1, mitochondrial (GPAM)
3. Anteisoheneicosanoyl-CoA + LPA(a-13:0/0:0) => Coenzyme A + PA(a-13:0/a-21:0); catalyst: 1-acyl-sn-glycerol-3-phosphate acyltransferase epsilon (AGPAT5)
4. Cytidine triphosphate + PA(a-13:0/a-21:0) => CDP-DG(a-13:0/a-21:0) + Pyrophosphate; catalyst: Phosphatidate cytidylyltransferase 2 (CDS2); EC 2.7.7.41
5. CDP-DG(a-13:0/a-21:0) + Glycerol 3-phosphate => Cytidine monophosphate + PGP(a-13:0/a-21:0); catalyst: CDP-diacylglycerol--glycerol-3-phosphate 3-phosphatidyltransferase, mitochondrial (PGS1); EC 2.7.8.5
6. PGP(a-13:0/a-21:0) + Water => PG(a-13:0/a-21:0) + Phosphate; catalyst: Phosphatidylglycerophosphatase and protein-tyrosine phosphatase 1 (PTPMT1)
7. PG(a-13:0/a-21:0) + CDP-DG(a-21:0/i-22:0) => Cytidine monophosphate + CL(a-13:0/a-21:0/a-21:0/i-22:0); catalyst: Cardiolipin synthase (CRLS1)

## Linked pathways
Glycolysis via Dihydroxyacetone phosphate

## Proteins
Phosphatidate cytidylyltransferase 2 (CDS2, O95674); Cardiolipin synthase (CRLS1, Q9UJA2); CDP-diacylglycerol--glycerol-3-phosphate 3-phosphatidyltransferase, mitochondrial (PGS1, Q32NB8); Glycerol-3-phosphate acyltransferase 1, mitochondrial (GPAM, Q9HCL2); Glycerol-3-phosphate dehydrogenase [NAD(+)], cytoplasmic (GPD1, P21695); Phosphatidylglycerophosphatase and protein-tyrosine phosphatase 1 (PTPMT1, Q8WUK0); 1-acyl-sn-glycerol-3-phosphate acyltransferase epsilon (AGPAT5, Q9NUQ2)

## Metabolites
Anteisoheneicosanoyl-CoA; Anteisotridecanoyl-CoA; CDP-DG(a-13:0/a-21:0); CDP-DG(a-21:0/i-22:0); CL(a-13:0/a-21:0/a-21:0/i-22:0); Coenzyme A; Cytidine monophosphate; Cytidine triphosphate; Dihydroxyacetone phosphate; Glycerol 3-phosphate; Hydrogen Ion; LPA(a-13:0/0:0); NAD; NADH; PA(a-13:0/a-21:0); PG(a-13:0/a-21:0); PGP(a-13:0/a-21:0); Phosphate; Pyrophosphate; Water

## References
PMID 16678169, PMID 21173190, PMID 22409430, PMID 18238778, PMID 16460752, PMID 24549054, PMID 7772607, PMID 14702039, PMID 17974005